One subsystem of Dermacoccus_nishinomiyaensis (opencobra/cobratoolbox), a genome-scale metabolic model of Dermacoccus nishinomiyaensis: 11 reactions and 12 genes.

1. 5-Hydroxy-L-tryptophan decarboxy-lyase, EC 4.1.1.28
   proton + 5-hydroxy-L-tryptophan → carbon dioxide + serotonin(1+)  (cytosol)
   Genes: g.244937.CDS.660

2. 5-Hydroxykynurenamine decarboxy-lyase, EC 4.1.1.28
   proton + 5-hydroxykynurenine → carbon dioxide + 5-Hydroxykynurenamine  (cytosol)
   Genes: g.244937.CDS.660

3. acetyl-CoA C-acetyltransferase, EC 2.3.1.9
   2 Acetyl-CoA ⇌ Coenzyme A + Acetoacetyl-CoA  (cytosol)
   Genes: (g.244937.CDS.2223 or g.244937.CDS.1277 or g.244937.CDS.74 or g.244937.CDS.1283) or (g.244937.CDS.2223 or g.244937.CDS.1277 or g.244937.CDS.74)

4. anthranilate synthase, EC 4.1.3.27
   chorismate + L-glutamine → proton + L-glutamate(1-) + pyruvate + anthranilate  (cytosol)
   Genes: g.244937.CDS.1571 and g.244937.CDS.236

5. anthranilate phosphoribosyltransferase, EC 2.4.2.18
   5-Phospho-alpha-D-ribose 1-diphosphate + anthranilate → Diphosphate + N-(5-Phospho-D-ribosyl)anthranilate  (cytosol)
   Genes: g.244937.CDS.1856

6. anthranilate synthase 2, EC 4.1.3.27
   Ammonium + chorismate → Water + proton + pyruvate + anthranilate  (cytosol)
   Genes: g.244937.CDS.1571 and g.244937.CDS.236

7. indole-3-glycerol-phosphate synthase, EC 4.1.1.48
   proton + 1-(2-Carboxyphenylamino)-1-deoxy-D-ribulose 5-phosphate → Water + carbon dioxide + C-(3-Indolyl)-glycerol 3-phosphate  (cytosol)
   Genes: g.244937.CDS.1062

8. tryptophan synthase (indoleglycerol phosphate), EC 4.2.1.20
   L-serine + C-(3-Indolyl)-glycerol 3-phosphate → Water + Glyceraldehyde 3-phosphate + L-tryptophan  (cytosol)
   Genes: (g.244937.CDS.1086 and g.244937.CDS.1754) or g.244937.CDS.2009

9. (1S,2R)-1-C-(indol-3-yl)glycerol 3-phosphate
   C-(3-Indolyl)-glycerol 3-phosphate ⇌ Glyceraldehyde 3-phosphate + Indole  (cytosol)
   Genes: (g.244937.CDS.1086 and g.244937.CDS.1754) or g.244937.CDS.2009

10. Tryptophan synthase (indole), reversible
   L-serine + Indole ⇌ Water + L-tryptophan  (cytosol)
   Genes: (g.244937.CDS.1086 and g.244937.CDS.1754) or g.244937.CDS.2009

11. L-Tryptophan decarboxy-lyase, EC 4.1.1.28
   proton + L-tryptophan → carbon dioxide + tryptaminium  (cytosol)
   Genes: g.244937.CDS.660

Genes: g.244937.CDS.660, g.244937.CDS.2223, g.244937.CDS.1277, g.244937.CDS.74, g.244937.CDS.1283, g.244937.CDS.1856, g.244937.CDS.1571, g.244937.CDS.236, g.244937.CDS.1062, g.244937.CDS.1086, g.244937.CDS.1754, g.244937.CDS.2009

Subsystem: Tryptophan metabolism